Lactobacillus taiwanensis strain 609u (Tjmoutinho/Lactobacillus): Retinol metabolism
Organism: Lactobacillus taiwanensis
4 reactions and 4 genes.
The model file names no subsystems; reactions are grouped by the subsystem or pathway that their identifiers have in BiGG, VMH, KEGG or MetaCyc, so a group may be only a fragment of its pathway.

reaction | equation | compartment | EC | gene rule | PMID
Palmitoyl-CoA:retinol O-acyltransferase | Palmitoyl-CoA + Retinol ⇌ CoA + Retinol palmitate | cytosol | 2.3.1.76 | 508451_._3_._peg_._274 | -
Acyl-CoA:retinol O-acyltransferase | Retinol + Acyl-CoA ⇌ CoA + H+ + Retinyl ester | cytosol | 2.3.1.76 | 508451_._3_._peg_._274 | -
Retinol:NAD+ oxidoreductase | NAD + Retinol ⇌ NADH + H+ + Retinal | cytosol | 1.1.1.1, 1.1.1.105 | 508451_._3_._peg_._1632 or 508451_._3_._peg_._1960 or 508451_._3_._peg_._2352 | -
Palmitoyl-CoA:retinol O-acyltransferase | Palmitoyl-CoA + 11-cis-Retinol ⇌ CoA + 11-cis-Retinyl palmitate | cytosol | 2.3.1.76 | 508451_._3_._peg_._274 | -